# Biosynthesis of cofactors - Chenggangzhangella methanolivorans
KEGG pathway cmet01240
Organism: Chenggangzhangella methanolivorans (Prokaryotes > Bacteria > Alphaproteobacteria > Chenggangzhangella)
The steps and any description are KEGG's general ones. This genome's genes are matched to them by orthology.
Only part of this genome's gene assignments is listed here.
Class: Pathway map

[Adenine ribonucleotide biosynthesis, IMP => ADP,ATP (module M00049, complete in this genome)]
1) IMP => N6-(1,2-Dicarboxyethyl)-AMP. GTP + IMP + L-Aspartate <=> GDP + Orthophosphate + N6-(1,2-Dicarboxyethyl)-AMP (R01135, EC 6.3.4.4). Catalysed by adenylosuccinate synthase: K6K41_14975.
2) N6-(1,2-Dicarboxyethyl)-AMP => AMP. N6-(1,2-Dicarboxyethyl)-AMP <=> Fumarate + AMP (R01083, EC 4.3.2.2). Catalysed by adenylosuccinate lyase: purB (K6K41_20905).
3) AMP => ADP. ATP + AMP <=> 2 ADP (R00127, EC 2.7.4.3). Catalysed by adenylate kinase: K6K41_01220.
4) ADP => ATP. ATP + NDP <=> ADP + Nucleoside triphosphate (R00331, EC 2.7.4.6). Catalysed by nucleoside-diphosphate kinase: ndk (K6K41_26385).

[Glutathione biosynthesis, glutamate => glutathione (module M00118, complete in this genome)]
1) L-Glutamate => gamma-L-Glutamyl-L-cysteine. ATP + L-Glutamate + L-Cysteine <=> ADP + Orthophosphate + gamma-L-Glutamyl-L-cysteine (R00894, EC 6.3.2.2). Catalysed by glutamate---cysteine ligase: K6K41_17515.
2) gamma-L-Glutamyl-L-cysteine => Glutathione. ATP + gamma-L-Glutamyl-L-cysteine + Glycine <=> ADP + Orthophosphate + Glutathione (R00497, EC 6.3.2.3). Catalysed by glutathione synthase: gshB (K6K41_11820).

[Heme biosynthesis, plants and bacteria, glutamate => heme (module M00121, partly present)]
1) L-Glutamate => L-Glutamyl-tRNA(Glu). tRNA(Glu) + L-Glutamate + ATP <=> L-Glutamyl-tRNA(Glu) + Diphosphate + AMP (R05578, EC 6.1.1.17). Catalysed by glutamyl-tRNA synthetase: K6K41_03135.
2) L-Glutamyl-tRNA(Glu) => (S)-4-Amino-5-oxopentanoate. Reaction R04109.
3) (S)-4-Amino-5-oxopentanoate => 5-Aminolevulinate. Reaction R02272.
4) 5-Aminolevulinate => Porphobilinogen. 2 5-Aminolevulinate <=> Porphobilinogen + 2 H2O (R00036, EC 4.2.1.24). Catalysed by porphobilinogen synthase: hemB (K6K41_27060).
5) Porphobilinogen => Hydroxymethylbilane. 4 Porphobilinogen + H2O <=> Hydroxymethylbilane + 4 Ammonia (R00084, EC 2.5.1.61). Catalysed by hydroxymethylbilane synthase: hemC (K6K41_14580).
6) Hydroxymethylbilane => Uroporphyrinogen III. Hydroxymethylbilane <=> Uroporphyrinogen III + H2O (R03165, EC 4.2.1.75). Catalysed by uroporphyrinogen-III synthase: K6K41_14575.
7) Uroporphyrinogen III => Coproporphyrinogen III. Uroporphyrinogen III <=> Coproporphyrinogen III + 4 CO2 (R03197, EC 4.1.1.37). Catalysed by uroporphyrinogen decarboxylase: hemE (K6K41_14040).
8) Coproporphyrinogen III => Protoporphyrinogen IX. Coproporphyrinogen III + Oxygen <=> Protoporphyrinogen IX + 2 CO2 + 2 H2O (R03220, EC 1.3.3.3). Catalysed by coproporphyrinogen III oxidase: hemF (K6K41_07600).
9) Protoporphyrinogen IX => Protoporphyrin. Protoporphyrinogen IX + 3 Acceptor <=> Protoporphyrin + 3 Reduced acceptor (R12605, EC 1.3.99.-). Catalysed by protoporphyrinogen IX oxidase: hemJ (K6K41_14035).
10) Protoporphyrin => Heme. Reaction R00310.

[Cobalamin biosynthesis, cobyrinate a,c-diamide => cobalamin (module M00122, partly present)]
1) Cob(II)yrinate a,c diamide => Adenosyl cobyrinate a,c diamide. 2 ATP + 2 Cob(II)yrinate a,c diamide + [Reduced NADPH---hemoprotein reductase] <=> 2 Triphosphate + 2 Adenosyl cobyrinate a,c diamide + [Oxidized NADPH---hemoprotein reductase] (R12184, EC 2.5.1.17). Catalysed by cob(I)alamin adenosyltransferase: K6K41_15595; cob(I)alamin adenosyltransferase: cobO (K6K41_26905).
2) Adenosyl cobyrinate a,c diamide => Adenosyl cobyrinate hexaamide. Adenosyl cobyrinate a,c diamide + 4 L-Glutamine + 4 ATP + 4 H2O <=> Adenosyl cobyrinate hexaamide + 4 L-Glutamate + 4 Orthophosphate + 4 ADP (R05225, EC 6.3.5.10). Catalysed by adenosylcobyric acid synthase: K6K41_26910.
3) Adenosyl cobyrinate hexaamide => Adenosyl cobinamide. Reaction R07302.
4) Adenosyl cobinamide => Adenosyl cobinamide phosphate. Adenosyl cobinamide + ATP <=> Adenosyl cobinamide phosphate + ADP (R05221, EC 2.7.1.156). Catalysed by adenosylcobinamide kinase / adenosylcobinamide-phosphate guanylyltransferase: cobU (K6K41_26890). Alternatively: Adenosyl cobinamide + GTP <=> Adenosyl cobinamide phosphate + GDP (R06558, EC 2.7.1.156). Catalysed by adenosylcobinamide kinase / adenosylcobinamide-phosphate guanylyltransferase: cobU.
5) Adenosyl cobinamide phosphate => Adenosine-GDP-cobinamide. Adenosyl cobinamide phosphate + GTP <=> Adenosine-GDP-cobinamide + Diphosphate (R05222, EC 2.7.7.62). Catalysed by adenosylcobinamide kinase / adenosylcobinamide-phosphate guanylyltransferase: cobU.
6) New starting compound: Dimethylbenzimidazole => N1-(5-Phospho-alpha-D-ribosyl)-5,6-dimethylbenzimidazole. Nicotinate D-ribonucleotide + Dimethylbenzimidazole <=> Nicotinate + N1-(5-Phospho-alpha-D-ribosyl)-5,6-dimethylbenzimidazole + H+ (R04148, EC 2.4.2.21). Catalysed by nicotinate-nucleotide--dimethylbenzimidazole phosphoribosyltransferase: cobT (K6K41_27325).
7) N1-(5-Phospho-alpha-D-ribosyl)-5,6-dimethylbenzimidazole => alpha-Ribazole. Reaction R04594.
8) Adenosine-GDP-cobinamide + alpha-Ribazole => Cobamide coenzyme. Cobamide coenzyme + GMP <=> Adenosine-GDP-cobinamide + alpha-Ribazole (R05223, EC 2.7.8.26). Catalysed by adenosylcobinamide-GDP ribazoletransferase: K6K41_27330.

[Cobalamin biosynthesis, aerobic, uroporphyrinogen III => precorrin 2 => cobyrinate a,c-diamide (module M00925, partly present)]
1) Uroporphyrinogen III => Precorrin 2. 2 S-Adenosyl-L-methionine + Uroporphyrinogen III <=> 2 S-Adenosyl-L-homocysteine + Precorrin 2 (R03194, EC 2.1.1.107). Catalysed by uroporphyrin-III C-methyltransferase / precorrin-2 dehydrogenase / sirohydrochlorin ferrochelatase: cysG (K6K41_08545); uroporphyrin-III C-methyltransferase: cobA (K6K41_26935).
2) Precorrin 2 => Precorrin 3A. S-Adenosyl-L-methionine + Precorrin 2 <=> S-Adenosyl-L-homocysteine + Precorrin 3A + H+ (R03948, EC 2.1.1.130). Catalysed by precorrin-2/cobalt-factor-2 C20-methyltransferase: K6K41_25940.
3) Precorrin 3A => Precorrin 3B. Precorrin 3A + Oxygen + NADH + H+ <=> Precorrin 3B + NAD+ + H2O (R05217, EC 1.14.13.83). Catalysed by precorrin-3B synthase: cobG (K6K41_25930).
4) Precorrin 3B => Precorrin 4. S-Adenosyl-L-methionine + Precorrin 3B <=> S-Adenosyl-L-homocysteine + Precorrin 4 (R05180, EC 2.1.1.131). Catalysed by cobalt-precorrin 5A hydrolase / cobalt-factor III methyltransferase / precorrin-3B C17-methyltransferase: cobJ (K6K41_25945).
5) Precorrin 4 => Precorrin 5. Reaction R05181.
6) Precorrin 5 => Precorrin 6X. Reaction R05219.
7) Precorrin 6X => Precorrin 6Y. Precorrin 6Y + NADP+ <=> Precorrin 6X + NADPH + H+ (R05150, EC 1.3.1.54). Catalysed by precorrin-6A/cobalt-precorrin-6A reductase: K6K41_26940.
8) Precorrin 6Y => Precorrin 8X. Reaction R05149.
9) Precorrin 8X <=> Hydrogenobyrinate (R05177, EC 5.4.99.61). Catalysed by precorrin-8X/cobalt-precorrin-8 methylmutase: K6K41_25935.
10) Hydrogenobyrinate => Hydrogenobyrinate a,c diamide. Reaction R05224.
11) Hydrogenobyrinate a,c diamide => Cob(II)yrinate a,c diamide. Hydrogenobyrinate a,c diamide + Cobalt ion + ATP + H2O <=> Cob(II)yrinate a,c diamide + Orthophosphate + ADP + H+ (R05227, EC 6.6.1.2). Catalysed by cobaltochelatase CobS: cobS (K6K41_14400).

[Siroheme biosynthesis, glutamyl-tRNA => siroheme (module M00846, partly present)]
1) L-Glutamyl-tRNA(Glu) => (S)-4-Amino-5-oxopentanoate. Reaction R04109.
2) (S)-4-Amino-5-oxopentanoate => 5-Aminolevulinate. Reaction R02272.
3) 5-Aminolevulinate => Porphobilinogen. Reaction R00036 (hemB), as in step 4 of module M00121.
4) Porphobilinogen => Hydroxymethylbilane. Reaction R00084 (hemC), as in step 5 of module M00121.
5) Hydroxymethylbilane => Uroporphyrinogen III. Reaction R03165 (K6K41_14575), as in step 6 of module M00121.
6) Uroporphyrinogen III => Precorrin 2. Reaction R03194 (cysG, cobA), as in step 1 of module M00925.
7) Precorrin 2 => Sirohydrochlorin. Precorrin 2 + NAD+ <=> Sirohydrochlorin + NADH + H+ (R03947, EC 1.3.1.76). Catalysed by uroporphyrin-III C-methyltransferase / precorrin-2 dehydrogenase / sirohydrochlorin ferrochelatase: cysG.
8) Sirohydrochlorin => Siroheme. Siroheme + 2 H+ <=> Fe2+ + Sirohydrochlorin (R02864, EC 4.99.1.4). Catalysed by uroporphyrin-III C-methyltransferase / precorrin-2 dehydrogenase / sirohydrochlorin ferrochelatase: cysG.

[Thiamine biosynthesis, prokaryotes, AIR (+ DXP/glycine) => TMP/TPP (module M00895, partly present)]
1) Sulfur-carrier protein => Adenylyl-[sulfur-carrier protein]. Reaction R07459.
2) Adenylyl-[sulfur-carrier protein] => Thiocarboxy-[sulfur-carrier protein]. Reaction R07461.
3) New starting compound: Glycine => Iminoglycine. Glycine + Oxygen <=> Iminoglycine + Hydrogen peroxide (R07463, EC 1.4.3.19). Catalysed by glycine oxidase: K6K41_02495.
4) 1-Deoxy-D-xylulose 5-phosphate + Iminoglycine + Thiocarboxy-[sulfur-carrier protein] => 2-[(2R,5Z)-2-Carboxy-4-methylthiazol-5(2H)-ylidene]ethyl phosphate. Reaction R10247.
5) 2-[(2R,5Z)-2-Carboxy-4-methylthiazol-5(2H)-ylidene]ethyl phosphate => 2-(2-Carboxy-4-methylthiazol-5-yl)ethyl phosphate. Reaction R09977.
6) New starting compound: Aminoimidazole ribotide => 4-Amino-2-methyl-5-(phosphooxymethyl)pyrimidine. Aminoimidazole ribotide + S-Adenosyl-L-methionine <=> 4-Amino-2-methyl-5-(phosphooxymethyl)pyrimidine + 5'-Deoxyadenosine + L-Methionine + Formate + CO (R03472, EC 4.1.99.17). Catalysed by phosphomethylpyrimidine synthase: thiC (K6K41_21285).
7) 4-Amino-2-methyl-5-(phosphooxymethyl)pyrimidine => 4-Amino-5-hydroxymethyl-2-methylpyrimidine diphosphate. ATP + 4-Amino-2-methyl-5-(phosphooxymethyl)pyrimidine <=> ADP + 4-Amino-5-hydroxymethyl-2-methylpyrimidine diphosphate (R04509, EC 2.7.4.7). Catalysed by hydroxymethylpyrimidine/phosphomethylpyrimidine kinase: thiD (K6K41_27430).
8) 4-Amino-5-hydroxymethyl-2-methylpyrimidine diphosphate + 2-(2-Carboxy-4-methylthiazol-5-yl)ethyl phosphate => Thiamin monophosphate. 4-Amino-5-hydroxymethyl-2-methylpyrimidine diphosphate + 2-(2-Carboxy-4-methylthiazol-5-yl)ethyl phosphate <=> Thiamin monophosphate + Diphosphate + CO2 (R10712, EC 2.5.1.3). Catalysed by thiamine-phosphate pyrophosphorylase: K6K41_02515, K6K41_07980.
9) Thiamin monophosphate => Thiamin diphosphate. ATP + Thiamin monophosphate <=> ADP + Thiamin diphosphate (R00617, EC 2.7.4.16). Catalysed by thiamine-monophosphate kinase: thiL (K6K41_22220).

[NAD biosynthesis, aspartate => quinolinate => NAD (module M00115, partly present)]
1) L-Aspartate => Iminoaspartate. Reaction R00481 or R07410 or R07407.
2) Iminoaspartate => Quinolinate. Quinolinate + 2 H2O + Orthophosphate <=> Iminoaspartate + Glycerone phosphate (R04292, EC 2.5.1.72). Catalysed by quinolinate synthase: nadA (K6K41_25120).
3) Quinolinate => Nicotinate D-ribonucleotide. Nicotinate D-ribonucleotide + Diphosphate + CO2 <=> Quinolinate + 5-Phospho-alpha-D-ribose 1-diphosphate (R03348, EC 2.4.2.19). Catalysed by nicotinate-nucleotide pyrophosphorylase (carboxylating): nadC (K6K41_25110).
4) Nicotinate D-ribonucleotide => Deamino-NAD+. ATP + Nicotinate D-ribonucleotide <=> Diphosphate + Deamino-NAD+ (R03005, EC 2.7.7.18). Catalysed by nicotinate-nucleotide adenylyltransferase: K6K41_18620.
5) Deamino-NAD+ => NAD+. ATP + Deamino-NAD+ + Ammonia <=> AMP + Diphosphate + NAD+ (R00189, EC 6.3.1.5). Catalysed by NAD+ synthase: K6K41_03140.

[Pantothenate biosynthesis, valine/L-aspartate => pantothenate (module M00119, partly present)]
1) L-Valine <=> 3-Methyl-2-oxobutanoic acid. L-Valine + 2-Oxoglutarate <=> 3-Methyl-2-oxobutanoic acid + L-Glutamate (R01214, EC 2.6.1.42). Catalysed by branched-chain amino acid aminotransferase: K6K41_07360.
2) 3-Methyl-2-oxobutanoic acid => 2-Dehydropantoate. 5,10-Methylenetetrahydrofolate + 3-Methyl-2-oxobutanoic acid + H2O <=> Tetrahydrofolate + 2-Dehydropantoate (R01226, EC 2.1.2.11). Catalysed by 3-methyl-2-oxobutanoate hydroxymethyltransferase: panB (K6K41_04310), panB (K6K41_08455), K6K41_20095, K6K41_21665.
3) 2-Dehydropantoate => (R)-Pantoate. (R)-Pantoate + NADP+ <=> 2-Dehydropantoate + NADPH + H+ (R02472, EC 1.1.1.169). Catalysed by 2-dehydropantoate 2-reductase: panE (K6K41_09505), K6K41_25340.
4) New starting compound: L-Aspartate => beta-Alanine. L-Aspartate <=> beta-Alanine + CO2 (R00489, EC 4.1.1.11). Catalysed by aspartate 1-decarboxylase: K6K41_13850.
5) (R)-Pantoate + beta-Alanine => Pantothenate. Reaction R02473.

[Biotin biosynthesis, pimeloyl-ACP/CoA => biotin (module M00123, partly present)]
1) Pimeloyl-[acyl-carrier protein] => 8-Amino-7-oxononanoate. Pimeloyl-[acyl-carrier protein] + L-Alanine <=> 8-Amino-7-oxononanoate + Acyl-carrier protein + CO2 (R10124, EC 2.3.1.47). Catalysed by 8-amino-7-oxononanoate synthase: K6K41_08160.
2) New starting compound: Pimeloyl-CoA => 8-Amino-7-oxononanoate. Pimeloyl-CoA + L-Alanine <=> 8-Amino-7-oxononanoate + CoA + CO2 (R03210, EC 2.3.1.47). Catalysed by 8-amino-7-oxononanoate synthase: K6K41_08160.
3) 8-Amino-7-oxononanoate => 7,8-Diaminononanoate. Reaction R03231.
4) 7,8-Diaminononanoate => Dethiobiotin. ATP + 7,8-Diaminononanoate + CO2 <=> ADP + Orthophosphate + Dethiobiotin (R03182, EC 6.3.3.3). Catalysed by dethiobiotin synthetase: bioD (K6K41_15725).
5) Dethiobiotin => Biotin. Dethiobiotin + Sulfur donor + 2 S-Adenosyl-L-methionine + 2 e- + 2 H+ <=> Biotin + 2 L-Methionine + 2 5'-Deoxyadenosine (R01078, EC 2.8.1.6). Catalysed by biotin synthase: bioB (K6K41_15735).

[Molybdenum cofactor biosynthesis, GTP => molybdenum cofactor (module M00880, partly present)]
1) GTP => (8S)-3',8-Cyclo-7,8-dihydroguanosine 5'-triphosphate. GTP + S-Adenosyl-L-methionine + Reduced acceptor <=> (8S)-3',8-Cyclo-7,8-dihydroguanosine 5'-triphosphate + 5'-Deoxyadenosine + L-Methionine + Acceptor (R09394, EC 4.1.99.22). Catalysed by GTP 3',8-cyclase: moaA (K6K41_04105).
2) (8S)-3',8-Cyclo-7,8-dihydroguanosine 5'-triphosphate => Precursor Z. (8S)-3',8-Cyclo-7,8-dihydroguanosine 5'-triphosphate + H2O <=> Precursor Z + Diphosphate (R11372, EC 4.6.1.17). Catalysed by cyclic pyranopterin monophosphate synthase: moaC (K6K41_22310).
3) Precursor Z => Molybdopterin. Reaction R09395.
4) Molybdopterin => Adenylated molybdopterin. ATP + Molybdopterin <=> Diphosphate + Adenylated molybdopterin (R09726, EC 2.7.7.75). Catalysed by molybdopterin adenylyltransferase: moaB (K6K41_16435).
5) Adenylated molybdopterin => Molybdoenzyme molybdenum cofactor. Adenylated molybdopterin + Molybdate <=> Molybdoenzyme molybdenum cofactor + AMP + H2O (R09735, EC 2.10.1.1). Catalysed by molybdopterin molybdotransferase: K6K41_22305, K6K41_26075.

[Pyrimidine ribonucleotide biosynthesis, UMP => UDP/UTP,CDP/CTP (module M00052, partly present)]
1) UMP <=> UDP. ATP + UMP <=> ADP + UDP (R00158, EC 2.7.4.22). Catalysed by uridylate kinase: pyrH (K6K41_24860).
2) UDP <=> UTP. ATP + UDP <=> ADP + UTP (R00156, EC 2.7.4.6). Catalysed by nucleoside-diphosphate kinase: ndk.
3) UTP => CTP. Reaction R00571 or R00573.
4) CTP <=> CDP. ATP + CDP <=> ADP + CTP (R00570, EC 2.7.4.6). Catalysed by nucleoside-diphosphate kinase: ndk.

[C1-unit interconversion, prokaryotes (module M00140, partly present)]
1) Tetrahydrofolate => 5,10-Methylenetetrahydrofolate. 5,10-Methylenetetrahydrofolate + Glycine + H2O <=> Tetrahydrofolate + L-Serine (R00945, EC 2.1.2.1). Catalysed by glycine hydroxymethyltransferase: K6K41_00990.
2) 5,10-Methylenetetrahydrofolate <=> 5,10-Methenyltetrahydrofolate. 5,10-Methylenetetrahydrofolate + NADP+ <=> 5,10-Methenyltetrahydrofolate + NADPH (R01220, EC 1.5.1.5). Catalysed by methylenetetrahydrofolate/methylenetetrahydromethanopterin dehydrogenase (NADP+): K6K41_15055; methylenetetrahydrofolate dehydrogenase (NADP+) / methenyltetrahydrofolate cyclohydrolase: folD (K6K41_20110).
3) 5,10-Methenyltetrahydrofolate <=> 10-Formyltetrahydrofolate. 5,10-Methenyltetrahydrofolate + H2O <=> 10-Formyltetrahydrofolate + H+ (R01655, EC 3.5.4.9). Catalysed by methylenetetrahydrofolate dehydrogenase (NADP+) / methenyltetrahydrofolate cyclohydrolase: folD.
4) 10-Formyltetrahydrofolate => Tetrahydrofolate. Reaction R00943.

[Coenzyme A biosynthesis, pantothenate => CoA (module M00120, partly present)]
1) Pantothenate => D-4'-Phosphopantothenate. ATP + Pantothenate <=> ADP + D-4'-Phosphopantothenate (R03018, EC 2.7.1.33). Catalysed by type I pantothenate kinase: coaA (K6K41_14155).
2) D-4'-Phosphopantothenate => (R)-4'-Phosphopantothenoyl-L-cysteine. Reaction R04230 or R04231.
3) (R)-4'-Phosphopantothenoyl-L-cysteine => Pantetheine 4'-phosphate. Reaction R03269.
4) Pantetheine 4'-phosphate => Dephospho-CoA. ATP + Pantetheine 4'-phosphate <=> Diphosphate + Dephospho-CoA (R03035, EC 2.7.7.3). Catalysed by pantetheine-phosphate adenylyltransferase: coaD (K6K41_25960).
5) Dephospho-CoA => CoA. ATP + Dephospho-CoA <=> ADP + CoA (R00130, EC 2.7.1.24). Catalysed by dephospho-CoA kinase: coaE (K6K41_14065).

[Lipoic acid biosynthesis, plants and bacteria, octanoyl-ACP => dihydrolipoyl-E2/H (module M00881, partly present)]
1) Octanoyl-[acp] => [Lipoyl-carrier protein E2]-N6-octanoyl-L-lysine. Reaction R12427.
2) [Lipoyl-carrier protein E2]-N6-octanoyl-L-lysine => Enzyme N6-(dihydrolipoyl)lysine. [Lipoyl-carrier protein E2]-N6-octanoyl-L-lysine + [Fe-S] cluster scaffold protein carrying a [4Fe-4S]2+ cluster + 2 S-Adenosyl-L-methionine + 2 Reduced [2Fe-2S] ferredoxin + 8 H+ <=> Enzyme N6-(dihydrolipoyl)lysine + [Fe-S] cluster scaffold protein + 2 Hydrogen sulfide + 4 Fe2+ + 2 L-Methionine + 2 5'-Deoxyadenosine + 2 Oxidized [2Fe-2S] ferredoxin (R12423, EC 2.8.1.8). Catalysed by lipoyl synthase: lipA (K6K41_26730).
3) From the substrate of step 1: Octanoyl-[acp] => [Glycine cleavage system H]-N6-octanoyl-L-lysine. Reaction R12428.
4) [Glycine cleavage system H]-N6-octanoyl-L-lysine => Dihydrolipoylprotein. [Glycine cleavage system H]-N6-octanoyl-L-lysine + [Fe-S] cluster scaffold protein carrying a [4Fe-4S]2+ cluster + 2 S-Adenosyl-L-methionine + 2 Reduced [2Fe-2S] ferredoxin + 8 H+ <=> Dihydrolipoylprotein + [Fe-S] cluster scaffold protein + 2 Hydrogen sulfide + 4 Fe2+ + 2 L-Methionine + 2 5'-Deoxyadenosine + 2 Oxidized [2Fe-2S] ferredoxin (R12424, EC 2.8.1.8). Catalysed by lipoyl synthase: lipA.

[Further reactions]
Cobalt-sirohydrochlorin => Cobalt-factor III. Cobalt-sirohydrochlorin + S-Adenosyl-L-methionine <=> Cobalt-factor III + S-Adenosyl-L-homocysteine (R05808, EC 2.1.1.151). Catalysed by precorrin-2/cobalt-factor-2 C20-methyltransferase: K6K41_25940.
Cobalt-factor III => Cobalt-precorrin 4. S-Adenosyl-L-methionine + Cobalt-factor III + Reduced acceptor <=> S-Adenosyl-L-homocysteine + Cobalt-precorrin 4 + Acceptor (R11580, EC 2.1.1.272). Catalysed by cobalt-precorrin 5A hydrolase / cobalt-factor III methyltransferase / precorrin-3B C17-methyltransferase: cobJ.
Cobalt-precorrin 5A => Cobalt-precorrin 5B. Cobalt-precorrin 5A + H2O <=> Cobalt-precorrin 5B + Acetaldehyde (R07772, EC 3.7.1.12). Catalysed by cobalt-precorrin 5A hydrolase / cobalt-factor III methyltransferase / precorrin-3B C17-methyltransferase: cobJ.
Cobalt-precorrin 6 => Cobalt-dihydro-precorrin 6. Cobalt-precorrin 6 + NADH + H+ <=> Cobalt-dihydro-precorrin 6 + NAD+ (R05812, EC 1.3.1.106). Catalysed by precorrin-6A/cobalt-precorrin-6A reductase: K6K41_26940.
Cobalt-precorrin 8 <=> Cobyrinate (R05814, EC 5.4.99.60). Catalysed by precorrin-8X/cobalt-precorrin-8 methylmutase: K6K41_25935.
Malonyl-[acp] methyl ester => 3-Ketoglutaryl-[acp] methyl ester. Malonyl-[acp] methyl ester + Malonyl-[acyl-carrier protein] <=> 3-Ketoglutaryl-[acp] methyl ester + CO2 + Acyl-carrier protein (R10115, EC 2.3.1.41). Catalysed by 3-oxoacyl-[acyl-carrier-protein] synthase I: fabB (K6K41_09485).
3-Ketoglutaryl-[acp] methyl ester => 3-Hydroxyglutaryl-[acp] methyl ester. 3-Ketoglutaryl-[acp] methyl ester + NADPH + H+ <=> 3-Hydroxyglutaryl-[acp] methyl ester + NADP+ (R10116, EC 1.1.1.100). Catalysed by 3-oxoacyl-[acyl-carrier protein] reductase: K6K41_00285, K6K41_02905, K6K41_05650, fabG (K6K41_07275), K6K41_17185, K6K41_22585.
Glutaryl-[acp] methyl ester => 3-Ketopimeloyl-[acp] methyl ester. Glutaryl-[acp] methyl ester + Malonyl-[acyl-carrier protein] <=> 3-Ketopimeloyl-[acp] methyl ester + CO2 + Acyl-carrier protein (R10119, EC 2.3.1.41). Catalysed by 3-oxoacyl-[acyl-carrier-protein] synthase I: fabB.
3-Ketopimeloyl-[acp] methyl ester => 3-Hydroxypimeloyl-[acp] methyl ester. 3-Ketopimeloyl-[acp] methyl ester + NADPH + H+ <=> 3-Hydroxypimeloyl-[acp] methyl ester + NADP+ (R10120, EC 1.1.1.100). Catalysed by 3-oxoacyl-[acyl-carrier protein] reductase: K6K41_00285, K6K41_02905, K6K41_05650, fabG, K6K41_17185, K6K41_22585.
5-Amino-6-(1-D-ribitylamino)uracil + L-3,4-Dihydroxybutan-2-one 4-phosphate => 6,7-Dimethyl-8-(D-ribityl)lumazine. 5-Amino-6-(1-D-ribitylamino)uracil + L-3,4-Dihydroxybutan-2-one 4-phosphate <=> 6,7-Dimethyl-8-(D-ribityl)lumazine + 2 H2O + Orthophosphate (R04457, EC 2.5.1.78). Catalysed by 6,7-dimethyl-8-ribityllumazine synthase: ribH (K6K41_00970).
6,7-Dimethyl-8-(D-ribityl)lumazine => Riboflavin. 2 6,7-Dimethyl-8-(D-ribityl)lumazine <=> Riboflavin + 5-Amino-6-(1-D-ribitylamino)uracil (R00066, EC 2.5.1.9). Catalysed by riboflavin synthase: K6K41_00975.
4-Hydroxybenzoate + all-trans-Polyprenyl diphosphate => 4-Hydroxy-3-polyprenylbenzoate. all-trans-Polyprenyl diphosphate + 4-Hydroxybenzoate <=> 4-Hydroxy-3-polyprenylbenzoate + Diphosphate (R05000, EC 2.5.1.39). Catalysed by 4-hydroxybenzoate polyprenyltransferase: ubiA (K6K41_08990).
4-Hydroxy-3-polyprenylbenzoate => 2-Polyprenylphenol. 2-Polyprenylphenol + CO2 <=> 4-Hydroxy-3-polyprenylbenzoate (R04985, EC 4.1.1.98). Catalysed by flavin prenyltransferase: K6K41_10815.
2-Polyprenyl-6-hydroxyphenol => 2-Polyprenyl-6-methoxyphenol. 2-Polyprenyl-6-hydroxyphenol + S-Adenosyl-L-methionine <=> 2-Polyprenyl-6-methoxyphenol + S-Adenosyl-L-homocysteine (R08769, EC 2.1.1.222). Catalysed by 2-polyprenyl-6-hydroxyphenyl methylase / 3-demethylubiquinone-9 3-methyltransferase: ubiG (K6K41_11255).
3-Demethylubiquinol => Ubiquinol. S-Adenosyl-L-methionine + 3-Demethylubiquinol <=> S-Adenosyl-L-homocysteine + Ubiquinol (R12657, EC 2.1.1.64). Catalysed by 2-polyprenyl-6-hydroxyphenyl methylase / 3-demethylubiquinone-9 3-methyltransferase: ubiG.
Glycine => 5-Aminolevulinate. Succinyl-CoA + Glycine <=> 5-Aminolevulinate + CoA + CO2 (R00830, EC 2.3.1.37). Catalysed by 5-aminolevulinate synthase: hemA (K6K41_01605), hemA (K6K41_11875).
7,8-Dihydroneopterin => 6-(Hydroxymethyl)-7,8-dihydropterin. 7,8-Dihydroneopterin <=> Glycolaldehyde + 6-(Hydroxymethyl)-7,8-dihydropterin (R03504, EC 4.1.2.25). Catalysed by 7,8-dihydroneopterin aldolase/epimerase/oxygenase: folB (K6K41_06050), folB (K6K41_25445).
6-(Hydroxymethyl)-7,8-dihydropterin => Dihydropteroate. 6-(Hydroxymethyl)-7,8-dihydropterin + 4-Aminobenzoate <=> Dihydropteroate + H2O (R03066, EC 2.5.1.15). Catalysed by dihydropteroate synthase: folP (K6K41_03970).
6-Hydroxymethyl-7,8-dihydropterin diphosphate => Dihydropteroate. 6-Hydroxymethyl-7,8-dihydropterin diphosphate + 4-Aminobenzoate <=> Diphosphate + Dihydropteroate (R03067, EC 2.5.1.15). Catalysed by dihydropteroate synthase: folP.
Dihydrofolate <=> Tetrahydrofolate. Tetrahydrofolate + NAD+ <=> Dihydrofolate + NADH + H+ (R00936, EC 1.5.1.3). Catalysed by dihydrofolate reductase: K6K41_03200.
Dihydrofolate <=> Tetrahydrofolate. Tetrahydrofolate + NADP+ <=> Dihydrofolate + NADPH + H+ (R00939, EC 1.5.1.3). Catalysed by dihydrofolate reductase: K6K41_03200.
D-Glucose 1-phosphate => UDP-glucose. UTP + D-Glucose 1-phosphate <=> Diphosphate + UDP-glucose (R00289, EC 2.7.7.9). Catalysed by UTP--glucose-1-phosphate uridylyltransferase: K6K41_06590.
UDP-glucose => UDP-glucuronate. UDP-glucose + H2O + 2 NAD+ <=> UDP-glucuronate + 2 NADH + 2 H+ (R00286, EC 1.1.1.22). Catalysed by UDPglucose 6-dehydrogenase: K6K41_24110.
2-Oxo-3-hydroxy-4-phosphobutanoate <=> O-Phospho-4-hydroxy-L-threonine. O-Phospho-4-hydroxy-L-threonine + 2-Oxoglutarate <=> 2-Oxo-3-hydroxy-4-phosphobutanoate + L-Glutamate (R05085, EC 2.6.1.52). Catalysed by phosphoserine aminotransferase: K6K41_20955.
O-Phospho-4-hydroxy-L-threonine => 2-Amino-3-oxo-4-phosphonooxybutyrate. O-Phospho-4-hydroxy-L-threonine + NAD+ <=> 2-Amino-3-oxo-4-phosphonooxybutyrate + NADH + H+ (R05681, EC 1.1.1.262). Catalysed by 4-hydroxythreonine-4-phosphate dehydrogenase: pdxA (K6K41_24010).
2-Amino-3-oxo-4-phosphonooxybutyrate => 3-Amino-2-oxopropyl phosphate. 2-Amino-3-oxo-4-phosphonooxybutyrate <=> 3-Amino-2-oxopropyl phosphate + CO2 (R07406, EC 1.1.1.262). Catalysed by 4-hydroxythreonine-4-phosphate dehydrogenase: pdxA.
Carbamoyl phosphate => N-Carbamoyl-L-aspartate. Carbamoyl phosphate + L-Aspartate <=> Orthophosphate + N-Carbamoyl-L-aspartate (R01397, EC 2.1.3.2). Catalysed by aspartate carbamoyltransferase catalytic subunit: K6K41_25600.
N-Carbamoyl-L-aspartate => (S)-Dihydroorotate. (S)-Dihydroorotate + H2O <=> N-Carbamoyl-L-aspartate (R01993, EC 3.5.2.3). Catalysed by dihydroorotase: K6K41_00125, K6K41_00200.
(S)-Dihydroorotate => Orotate. (S)-Dihydroorotate + Quinone <=> Orotate + Hydroquinone (R01868, EC 1.3.5.2). Catalysed by dihydroorotate dehydrogenase: K6K41_20325.
Orotidine 5'-phosphate => UMP. Orotidine 5'-phosphate <=> UMP + CO2 (R00965, EC 4.1.1.23). Catalysed by orotidine-5'-phosphate decarboxylase: pyrF (K6K41_16820).
D-Glyceraldehyde 3-phosphate => (5-Formylfuran-3-yl)methyl phosphate. (5-Formylfuran-3-yl)methyl phosphate + Orthophosphate + 2 H2O <=> 2 D-Glyceraldehyde 3-phosphate (R10935, EC 4.2.3.153). Catalysed by (5-formylfuran-3-yl)methyl phosphate synthase: K6K41_27275.
Tyramine => gamma-Glutamyltyramine. ATP + Tyramine + L-Glutamate <=> ADP + Orthophosphate + gamma-Glutamyltyramine (R10902, EC 6.3.4.24). Catalysed by tyramine---L-glutamate ligase: K6K41_25455.
8-Amino-7-(carboxyamino)nonanoate => Dethiobiotin. 8-Amino-7-(carboxyamino)nonanoate + ATP <=> Dethiobiotin + ADP + Orthophosphate (R12934, EC 6.3.3.3). Catalysed by dethiobiotin synthetase: bioD.
7,8-Dihydroneopterin 3'-triphosphate => 7,8-Dihydroneopterin. 7,8-Dihydroneopterin 3'-triphosphate + 3 H2O <=> 7,8-Dihydroneopterin + 3 Orthophosphate (R04620, EC 3.1.3.1). Catalysed by alkaline phosphatase D: K6K41_03465.
Chorismate => 4-Amino-4-deoxychorismate. Chorismate + L-Glutamine <=> 4-Amino-4-deoxychorismate + L-Glutamate (R01716, EC 2.6.1.85). Catalysed by para-aminobenzoate synthetase component II: K6K41_17560.
Phylloquinone => Phylloquinol. Phylloquinone + NADH + H+ <=> Phylloquinol + NAD+ (R03816, EC 1.6.5.2). Catalysed by NAD(P)H dehydrogenase (quinone): K6K41_26160; NAD(P)H dehydrogenase (quinone): wrbA (K6K41_23250).
Heme => Heme O. Heme + H2O + trans,trans-Farnesyl diphosphate <=> Heme O + Diphosphate (R07411, EC 2.5.1.141). Catalysed by heme o synthase: K6K41_17585.
Heme O => Heme A. Heme O + H2O + 2 Acceptor <=> Heme A + 2 Reduced acceptor (R07412, EC 1.17.99.9). Catalysed by heme a synthase: K6K41_25060.
GTP => 7,8-Dihydroneopterin 3'-triphosphate. GTP + H2O <=> 7,8-Dihydroneopterin 3'-triphosphate + Formate (R00424, EC 3.5.4.16). Catalysed by GTP cyclohydrolase IA: folE (K6K41_03410).
4-Methyl-5-(2-phosphooxyethyl)thiazole + 4-Amino-5-hydroxymethyl-2-methylpyrimidine diphosphate => Thiamin monophosphate. 4-Amino-5-hydroxymethyl-2-methylpyrimidine diphosphate + 4-Methyl-5-(2-phosphooxyethyl)thiazole <=> Diphosphate + Thiamin monophosphate (R03223, EC 2.5.1.3). Catalysed by thiamine-phosphate pyrophosphorylase: K6K41_02515, K6K41_07980.
Menaquinone => Menaquinol. Menaquinone + H+ + NADH <=> Menaquinol + NAD+ (R02964, EC 1.6.5.2). Catalysed by NAD(P)H dehydrogenase (quinone): K6K41_26160; NAD(P)H dehydrogenase (quinone): wrbA.
NAD+ => NADP+. ATP + NAD+ <=> ADP + NADP+ (R00104, EC 2.7.1.23). Catalysed by NAD+ kinase: K6K41_03350.
6-Hydroxymethyl-7,8-dihydropterin diphosphate => N-[(7,8-Dihydropterin-6-yl)methyl]-4-(beta-D-ribofuranosyl)aniline 5'-phosphate. 6-Hydroxymethyl-7,8-dihydropterin diphosphate + 4-(beta-D-Ribofuranosyl)aniline 5'-phosphate <=> N-[(7,8-Dihydropterin-6-yl)methyl]-4-(beta-D-ribofuranosyl)aniline 5'-phosphate + Diphosphate (R10339, EC 2.5.1.105). Catalysed by 7,8-dihydropterin-6-yl-methyl-4-(beta-D-ribofuranosyl)aminobenzene 5'-phosphate synthase: K6K41_20920.
Dihydrofolate <=> Folate. Dihydrofolate + NAD+ <=> Folate + NADH + H+ (R02235, EC 1.5.1.3). Catalysed by dihydrofolate reductase: K6K41_03200.
Folate => Tetrahydrofolate. Tetrahydrofolate + 2 NAD+ <=> Folate + 2 NADH + 2 H+ (R00937, EC 1.5.1.3). Catalysed by dihydrofolate reductase: K6K41_03200.
Folate => Tetrahydrofolate. Tetrahydrofolate + 2 NADP+ <=> Folate + 2 NADPH + 2 H+ (R00940, EC 1.5.1.3). Catalysed by dihydrofolate reductase: K6K41_03200.
Dihydrofolate <=> Folate. Dihydrofolate + NADP+ <=> Folate + NADPH + H+ (R02236, EC 1.5.1.3). Catalysed by dihydrofolate reductase: K6K41_03200.
UDP-glucuronate <=> UDP-D-galacturonate (R01385, EC 5.1.3.6). Catalysed by UDP-glucuronate 4-epimerase: K6K41_24125.
4-Amino-5-hydroxymethyl-2-methylpyrimidine => 4-Amino-2-methyl-5-(phosphooxymethyl)pyrimidine. ATP + 4-Amino-5-hydroxymethyl-2-methylpyrimidine <=> ADP + 4-Amino-2-methyl-5-(phosphooxymethyl)pyrimidine (R03471, EC 2.7.1.49). Catalysed by hydroxymethylpyrimidine/phosphomethylpyrimidine kinase: thiD.
Enzyme N6-(dihydrolipoyl)lysine <=> Enzyme N6-(lipoyl)lysine. Enzyme N6-(dihydrolipoyl)lysine + NAD+ <=> Enzyme N6-(lipoyl)lysine + NADH + H+ (R07618, EC 1.8.1.4). Catalysed by dihydrolipoyl dehydrogenase: lpdA (K6K41_18960), lpdA (K6K41_26740).
L-Methionine => S-Adenosyl-L-methionine. Orthophosphate + Diphosphate + S-Adenosyl-L-methionine <=> ATP + L-Methionine + H2O (R00177, EC 2.5.1.6). Catalysed by S-adenosylmethionine synthetase: metK (K6K41_15380).
Nicotinate => Nicotinate D-ribonucleotide. Nicotinate D-ribonucleotide + Diphosphate + ADP + Orthophosphate <=> Nicotinate + 5-Phospho-alpha-D-ribose 1-diphosphate + ATP + H2O + H+ (R01724, EC 6.3.4.21). Catalysed by nicotinate phosphoribosyltransferase: K6K41_14705.
Cob(I)alamin => Cobamide coenzyme. ATP + Cob(I)alamin <=> Triphosphate + Cobamide coenzyme (R01492, EC 2.5.1.17). Catalysed by cob(I)alamin adenosyltransferase: K6K41_15595; cob(I)alamin adenosyltransferase: cobO.
7,8-Dihydromethanopterin => 5,6,7,8-Tetrahydromethanopterin. 5,6,7,8-Tetrahydromethanopterin + NADP+ <=> 7,8-Dihydromethanopterin + H+ + NADPH (R03388, EC 1.5.1.47). Catalysed by dihydromethanopterin reductase: K6K41_11655.
L-Cysteine => [Enzyme]-S-sulfanylcysteine. [Enzyme]-cysteine + L-Cysteine <=> [Enzyme]-S-sulfanylcysteine + L-Alanine (R07460, EC 2.8.1.7). Catalysed by cysteine desulfurase: K6K41_02265, K6K41_26570.
Reduced FMN => Dimethylbenzimidazole. Reduced FMN + Oxygen <=> Dimethylbenzimidazole + D-Erythrose 4-phosphate + H2O (R09083, EC 1.13.11.79). Catalysed by 5,6-dimethylbenzimidazole synthase: bluB (K6K41_02475).
7,8-Dihydrobiopterin => Tetrahydrobiopterin. Tetrahydrobiopterin + NADP+ <=> 7,8-Dihydrobiopterin + NADPH + H+ (R11765, EC 1.5.1.3). Catalysed by dihydrofolate reductase: K6K41_03200.

[Other genes on the map]
folK (K6K41_25440): 2-amino-4-hydroxy-6-hydroxymethyldihydropteridine diphosphokinase [K00950; EC 2.7.6.3]

[Modules complete in this genome]
Adenine ribonucleotide biosynthesis, IMP => ADP,ATP (M00049)
Glutathione biosynthesis, glutamate => glutathione (M00118)
